One subsystem of KBase model GCF_000513295.1, a genome-scale metabolic model of Magnetospirillum gryphiswaldense MSR-1 v2: 17 reactions and 9 genes.
The model file names no subsystems; reactions are grouped by the subsystem or pathway that their identifiers have in BiGG, VMH, KEGG or MetaCyc, so a group may be only a fragment of its pathway.

reaction | equation | compartment | EC | gene rule | PMID
(S)-3-Hydroxyhexadecanoyl-CoA:NAD+ oxidoreductase | NAD + (S)-3-Hydroxyhexadecanoyl-CoA <-> NADH + H+ + 3-Oxopalmitoyl-CoA | cytosol | 1.1.1.211, 1.1.1.35 | MGMSR_RS01045 | -
myristoyl-CoA:acetylCoA C-myristoyltransferase | Acetyl-CoA + Myristoyl-CoA <-> CoA + 3-Oxopalmitoyl-CoA | cytosol | 2.3.1.155, 2.3.1.16 | MGMSR_RS08935 and MGMSR_RS00975 | -
Hexanoyl-CoA:acetyl-CoA C-acyltransferase | Acetyl-CoA + Hexanoyl-CoA <-> CoA + 3-Oxooctanoyl-CoA | cytosol | 2.3.1.16 | MGMSR_RS08935 and MGMSR_RS00975 | -
(S)-Hydroxyoctanoyl-CoA:NAD+ oxidoreductase | NAD + (S)-Hydroxyoctanoyl-CoA <-> NADH + H+ + 3-Oxooctanoyl-CoA | cytosol | 1.1.1.211, 1.1.1.35 | MGMSR_RS01045 | -
(S)-Hydroxydecanoyl-CoA hydro-lyase | (S)-Hydroxydecanoyl-CoA <-> H2O + (2E)-Decenoyl-CoA | cytosol | 4.2.1.17, 4.2.1.74 | MGMSR_RS15360 and MGMSR_RS01050 and MGMSR_RS13515 and MGMSR_RS07345 and MGMSR_RS15365 | -
(S)-3-Hydroxydodecanoyl-CoA hydro-lyase | (S)-3-Hydroxydodecanoyl-CoA <-> H2O + (2E)-Dodecenoyl-CoA | cytosol | 4.2.1.17, 4.2.1.74 | MGMSR_RS15360 and MGMSR_RS01050 and MGMSR_RS13515 and MGMSR_RS07345 and MGMSR_RS15365 | -
(S)-3-Hydroxytetradecanoyl-CoA:NAD+ oxidoreductase | NAD + (S)-3-Hydroxytetradecanoyl-CoA <-> NADH + H+ + 3-Oxotetradecanoyl-CoA | cytosol | 1.1.1.211, 1.1.1.35 | MGMSR_RS01045 | -
Lauroyl-CoA:acetyl-CoA C-acyltransferase | Acetyl-CoA + Lauroyl-CoA <-> CoA + 3-Oxotetradecanoyl-CoA | cytosol | 2.3.1.16 | MGMSR_RS08935 and MGMSR_RS00975 | -
(S)-3-Hydroxyhexadecanoyl-CoA hydro-lyase | (S)-3-Hydroxyhexadecanoyl-CoA <-> H2O + (2E)-Hexadecenoyl-CoA | cytosol | 4.2.1.17, 4.2.1.74 | MGMSR_RS15360 and MGMSR_RS01050 and MGMSR_RS13515 and MGMSR_RS07345 and MGMSR_RS15365 | -
(S)-Hydroxydecanoyl-CoA:NAD+ oxidoreductase | NAD + (S)-Hydroxydecanoyl-CoA <-> NADH + H+ + 3-Oxodecanoyl-CoA | cytosol | 1.1.1.211, 1.1.1.35 | MGMSR_RS01045 | -
Octanoyl-CoA:acetyl-CoA C-acyltransferase | Acetyl-CoA + Octanoyl-CoA <-> CoA + 3-Oxodecanoyl-CoA | cytosol | 2.3.1.16 | MGMSR_RS08935 and MGMSR_RS00975 | -
(S)-Hydroxyoctanoyl-CoA hydro-lyase | (S)-Hydroxyoctanoyl-CoA <-> H2O + (2E)-Octenoyl-CoA | cytosol | 4.2.1.17, 4.2.1.74 | MGMSR_RS15360 and MGMSR_RS01050 and MGMSR_RS13515 and MGMSR_RS07345 and MGMSR_RS15365 | -
Decanoyl-CoA:acetyl-CoA C-acyltransferase | Acetyl-CoA + Decanoyl-CoA <-> CoA + 3-Oxododecanoyl-CoA | cytosol | 2.3.1.16 | MGMSR_RS08935 and MGMSR_RS00975 | -
(S)-3-Hydroxydodecanoyl-CoA:NAD+ oxidoreductase | NAD + (S)-3-Hydroxydodecanoyl-CoA <-> NADH + H+ + 3-Oxododecanoyl-CoA | cytosol | 1.1.1.211, 1.1.1.35 | MGMSR_RS01045 | -
(S)-Hydroxyhexanoyl-CoA:NAD+ oxidoreductase | NAD + (S)-Hydroxyhexanoyl-CoA <-> NADH + H+ + 3-Oxohexanoyl-CoA | cytosol | 1.1.1.211, 1.1.1.35 | MGMSR_RS01045 | -
butanoyl-CoA:acetyl-CoA C-butanoyltransferase | Acetyl-CoA + Butyryl-CoA <-> CoA + 3-Oxohexanoyl-CoA | cytosol | 2.3.1.16, 2.3.1.9 | (MGMSR_RS08935 and MGMSR_RS00975) or (MGMSR_RS08935 and MGMSR_RS00975 and MGMSR_RS15380) | -
(S)-3-Hydroxytetradecanoyl-CoA hydro-lyase | (S)-3-Hydroxytetradecanoyl-CoA <-> H2O + (2E)-Tetradecenoyl-CoA | cytosol | 4.2.1.17, 4.2.1.74 | MGMSR_RS15360 and MGMSR_RS01050 and MGMSR_RS13515 and MGMSR_RS07345 and MGMSR_RS15365 | -

Subsystem: Fatty acid elongation